AGORA2 Enterococcus faecium E1050: genome-scale metabolic model of Enterococcus faecium E1050 (version 2.01)
AGORA2 reconstructs the metabolism of human-associated microbes: drafts from KBase/ModelSEED refined with the DEMETER pipeline (Heinken et al. 2023, PMID 36658342).

The model has 1093 reactions, 965 metabolites and 772 genes. Metabolites by compartment: cytosol 816, extracellular space 149.

Subsystems (reactions, genes):
- Exchange/demand reaction: 162, 117
- Transport, extracellular: 157, 183
- Glycerophospholipid metabolism: 112, 21
- Fatty acid synthesis: 101, 6
- Nucleotide interconversion: 60, 32
- Cell wall biosynthesis: 57, 26
- Glycolysis/gluconeogenesis: 29, 42
- Pentose phosphate pathway: 25, 24
- Pyrimidine synthesis: 22, 16
- Folate metabolism: 20, 19
- Ubiquinone and other terpenoid-quinone biosynthesis: 19, 2
- Pyruvate metabolism: 19, 20
- Peptide metabolism: 18, 3
- Methionine and cysteine metabolism: 14, 20
- Arginine and proline metabolism: 13, 16
- Terpenoid backbone biosynthesis: 12, 5
- Fructose and mannose metabolism: 12, 13
- Pentose and glucuronate interconversions: 11, 12
- Aminosugar metabolism: 11, 12
- Purine synthesis: 11, 12
- Phenylalanine metabolism: 11, 14
- Galactose metabolism: 10, 15
- NAD metabolism: 10, 8
- CoA synthesis: 9, 10
- Starch and sucrose metabolism: 9, 12
- Purine catabolism: 8, 7
- Glycine, serine, alanine, and threonine metabolism: 8, 8
- Lysine metabolism: 7, 6
- Valine, leucine, and isoleucine metabolism: 7, 4
- Plant polysaccharide degradation: 7, 3
- Pyrimidine catabolism: 7, 6
- Vitamin B12 metabolism: 6, 0
- Alanine and aspartate metabolism: 6, 8
- Reactions with no subsystem: 6, 6
- Citric acid cycle: 6, 8
- Tyrosine metabolism: 5, 9
- Glutamate metabolism: 5, 5
- Squalene and cholesterol synthesis: 5, 5
- Thiamine metabolism: 5, 6
- Propanoate metabolism: 4, 4
- Nucleotide salvage pathway: 4, 4
- Glutathione metabolism: 4, 5
- Drug metabolism: 4, 2
- Cholesterol metabolism: 4, 4
- Vitamin B6 metabolism: 4, 5
- Vitamin B2 metabolism: 4, 6
- Bile acid metabolism: 4, 2
- Glyoxylate and dicarboxylate metabolism: 3, 2
- Inositol phosphate metabolism: 3, 1
- ROS detoxification: 3, 3
- Benzoate degradation: 2, 2
- Butanoate metabolism: 2, 1
- Fatty acid oxidation: 2, 4
- Nucleotide sugar metabolism: 2, 3
- Urea cycle: 2, 1
- Others: 2, 5
- Methane metabolism: 1, 1
- Phosphonate and phosphinate metabolism: 1, 1
- Ascorbate and aldarate metabolism: 1, 1
- Biotin metabolism: 1, 3
- Heme synthesis: 1, 1
- Heparan sulfate degradation: 1, 2
- tRNA Charging: 1, 1
- Tetrahydrobiopterin metabolism: 1, 1
- Miscellaneous: 1, 0
- Selenoamino acid metabolism: 1, 1
- Biosynthesis of siderophore group nonribosomal peptides: 1, 2
- Histidine metabolism: 1, 1
- Aminophosphonate metabolism: 1, 1
- Oxidative phosphorylation: 1, 1
- Lipoate metabolism: 1, 1
- Lipopolysaccharide biosynthesis: 1, 1
- Sulfur metabolism: 1, 2
- Unassigned: 1, 3